One subsystem of Mada85 (Talon-Jost/SynCom), a genome-scale metabolic model of an organism or community that the file does not name: 7 reactions and 8 genes.

- L-Phenylalanine -> NH3 + (E)-Cinnamate in the cytosol. L-phenylalanine ammonia-lyase (trans-cinnamate-forming) (EC 4.3.1.23, 4.3.1.25), encoded by gnl_DSMZ_unitig_0_quiver_consensus_610911_612419.
- H2O + NAD + p-Hydroxybenzaldehyde <-> 2 H+ + NADH + 4-Hydroxybenzoate in the cytosol. 4-hydroxybenzaldehyde:NAD+ oxidoreductase (EC 1.2.1.28), encoded by gnl_DSMZ_unitig_0_quiver_consensus_1029169_1030584 or gnl_DSMZ_unitig_0_quiver_consensus_1041506_1042924 or gnl_DSMZ_unitig_0_quiver_consensus_2522823_2521333 or gnl_DSMZ_unitig_0_quiver_consensus_2972428_2973930 or gnl_DSMZ_unitig_0_quiver_consensus_3159363_3157924.
- H2O + NAD + Benzaldehyde <-> 2 H+ + NADH + Benzoate in the cytosol. Benzaldehyde:NAD+ oxidoreductase (EC 1.2.1.29), encoded by gnl_DSMZ_unitig_0_quiver_consensus_1029145_1030572 or gnl_DSMZ_unitig_0_quiver_consensus_1041506_1042924 or gnl_DSMZ_unitig_0_quiver_consensus_1611197_1609722 or gnl_DSMZ_unitig_0_quiver_consensus_2522823_2521333 or gnl_DSMZ_unitig_0_quiver_consensus_2972428_2973930 or gnl_DSMZ_unitig_0_quiver_consensus_3159363_3157924.
- H2O + NADP + p-Tolualdehyde <-> 2 H+ + NADPH + Toluate in the cytosol. p-Methylbenzaldehyde:NADP+ oxidoreductase (EC 1.2.1.28), encoded by gnl_DSMZ_unitig_0_quiver_consensus_1029169_1030584 or gnl_DSMZ_unitig_0_quiver_consensus_1041506_1042924 or gnl_DSMZ_unitig_0_quiver_consensus_2522823_2521333 or gnl_DSMZ_unitig_0_quiver_consensus_2972428_2973930.
- H2O + NADP + o-Tolualdehyde <-> 2 H+ + NADPH + o-Toluate in the cytosol. rxn03934 (EC 1.2.1.28), encoded by gnl_DSMZ_unitig_0_quiver_consensus_1029169_1030584 or gnl_DSMZ_unitig_0_quiver_consensus_1041506_1042924 or gnl_DSMZ_unitig_0_quiver_consensus_2522823_2521333 or gnl_DSMZ_unitig_0_quiver_consensus_2972428_2973930.
- H2O + NADP + m-Tolualdehyde <-> 2 H+ + NADPH + m-toluate in the cytosol. rxn03935 (EC 1.2.1.28), encoded by gnl_DSMZ_unitig_0_quiver_consensus_1029169_1030584 or gnl_DSMZ_unitig_0_quiver_consensus_1041506_1042924 or gnl_DSMZ_unitig_0_quiver_consensus_2522823_2521333 or gnl_DSMZ_unitig_0_quiver_consensus_2972428_2973930.
- H2O + NAD + 3-Hydroxybenzaldehyde <-> 2 H+ + NADH + 3-Hydroxybenzoate in the cytosol. 3-hydroxybenzaldehyde:NAD+ oxidoreductase (EC 1.2.1.28), encoded by gnl_DSMZ_unitig_0_quiver_consensus_1029169_1030584 or gnl_DSMZ_unitig_0_quiver_consensus_1041506_1042924 or gnl_DSMZ_unitig_0_quiver_consensus_2522823_2521333 or gnl_DSMZ_unitig_0_quiver_consensus_2972428_2973930 or gnl_DSMZ_unitig_0_quiver_consensus_3159363_3157924.

Subsystem: benzoate biosynthesis II (CoA-independent, non-beta-oxidative)